Biosynthesis of secondary metabolites - Candidatus Paraluminiphilus aquimaris (part 2 of 3)
KEGG pathway paqm01110
Organism: Candidatus Paraluminiphilus aquimaris (Prokaryotes > Bacteria > other Gammaproteobacteria > Paraluminiphilus)
Genes are placed on KEGG's reference pathway by orthology. The organism may not use every step.

Ubiquinone biosynthesis, prokaryotes, chorismate (+ polyprenyl-PP) => ubiquinol (module M00117, partly present):
8) 5-Methoxy-2-methyl-3-(all-trans-polyprenyl)benzene-1,4-diol <=> 3-Demethylubiquinol. 5-Methoxy-2-methyl-3-(all-trans-polyprenyl)benzene-1,4-diol + Reduced acceptor + Oxygen <=> 3-Demethylubiquinol + Acceptor + H2O (R12067, EC 1.14.99.60). Catalysed by 3-demethoxyubiquinol 3-hydroxylase: coq7 (E0F26_04060), E0F26_07145.
9) 3-Demethylubiquinol <=> Ubiquinol. S-Adenosyl-L-methionine + 3-Demethylubiquinol <=> S-Adenosyl-L-homocysteine + Ubiquinol (R12657, EC 2.1.1.64). Catalysed by 2-polyprenyl-6-hydroxyphenyl methylase / 3-demethylubiquinone-9 3-methyltransferase: ubiG.

Lysine biosynthesis, DAP aminotransferase pathway, aspartate => lysine (module M00527, partly present):
1) L-Aspartate <=> 4-Phospho-L-aspartate. ATP + L-Aspartate <=> ADP + 4-Phospho-L-aspartate (R00480, EC 2.7.2.4). Catalysed by aspartate kinase: E0F26_11560.
2) 4-Phospho-L-aspartate <=> L-Aspartate 4-semialdehyde. L-Aspartate 4-semialdehyde + Orthophosphate + NADP+ <=> 4-Phospho-L-aspartate + NADPH + H+ (R02291, EC 1.2.1.11). Catalysed by aspartate-semialdehyde dehydrogenase: E0F26_08330.
3) L-Aspartate 4-semialdehyde <=> (2S,4S)-4-Hydroxy-2,3,4,5-tetrahydrodipicolinate. L-Aspartate 4-semialdehyde + Pyruvate <=> (2S,4S)-4-Hydroxy-2,3,4,5-tetrahydrodipicolinate + H2O (R10147, EC 4.3.3.7). Catalysed by 4-hydroxy-tetrahydrodipicolinate synthase: E0F26_11755.
4) (2S,4S)-4-Hydroxy-2,3,4,5-tetrahydrodipicolinate <=> 2,3,4,5-Tetrahydrodipicolinate. 2,3,4,5-Tetrahydrodipicolinate + NAD+ + H2O <=> (2S,4S)-4-Hydroxy-2,3,4,5-tetrahydrodipicolinate + NADH + H+ (R04198, EC 1.17.1.8). Catalysed by 4-hydroxy-tetrahydrodipicolinate reductase: E0F26_05425. Alternatively: 2,3,4,5-Tetrahydrodipicolinate + NADP+ + H2O <=> (2S,4S)-4-Hydroxy-2,3,4,5-tetrahydrodipicolinate + NADPH + H+ (R04199, EC 1.17.1.8). Catalysed by 4-hydroxy-tetrahydrodipicolinate reductase: E0F26_05425.
5) 2,3,4,5-Tetrahydrodipicolinate <=> LL-2,6-Diaminoheptanedioate. Reaction R07613. No gene is listed for this step.
6) LL-2,6-Diaminoheptanedioate <=> meso-2,6-Diaminoheptanedioate (R02735, EC 5.1.1.7). Catalysed by diaminopimelate epimerase: E0F26_00875.
7) meso-2,6-Diaminoheptanedioate <=> L-Lysine. meso-2,6-Diaminoheptanedioate <=> L-Lysine + CO2 (R00451, EC 4.1.1.20). Catalysed by diaminopimelate decarboxylase: lysA (E0F26_00870).

Photorespiration (module M00532, partly present):
1) D-Ribulose 1,5-bisphosphate <=> 2-Phosphoglycolate + 3-Phospho-D-glycerate. Reaction R03140. No gene is listed for this step.
2) 2-Phosphoglycolate <=> Glycolate. Reaction R01334. No gene is listed for this step.
3) Glycolate + Oxygen <=> Glyoxylate + Hydrogen peroxide. Reaction R00475. No gene is listed for this step.
4) Hydrogen peroxide <=> Oxygen. Reaction R00009. No gene is listed for this step.
5) From the product of step 3: Glyoxylate + L-Glutamate <=> 2-Oxoglutarate + Glycine. Glycine + 2-Oxoglutarate <=> Glyoxylate + L-Glutamate (R00372, EC 2.6.1.44). Catalysed by alanine-glyoxylate transaminase / serine-glyoxylate transaminase / serine-pyruvate transaminase: E0F26_03855.
* Alternative to step 5: Glyoxylate => Glycine. L-Alanine + Glyoxylate <=> Pyruvate + Glycine (R00369, EC 2.6.1.44). Catalysed by alanine-glyoxylate transaminase / serine-glyoxylate transaminase / serine-pyruvate transaminase: E0F26_03855.
6) Glycine <=> L-Serine. 5,10-Methylenetetrahydrofolate + Glycine + H2O <=> Tetrahydrofolate + L-Serine (R00945, EC 2.1.2.1). Catalysed by glycine hydroxymethyltransferase: E0F26_04550.
7) L-Serine + Glyoxylate <=> Hydroxypyruvate + Glycine (R00588, EC 2.6.1.45). Catalysed by alanine-glyoxylate transaminase / serine-glyoxylate transaminase / serine-pyruvate transaminase: E0F26_03855.
8) Hydroxypyruvate <=> D-Glycerate. D-Glycerate + NAD+ <=> Hydroxypyruvate + NADH + H+ (R01388, EC 1.1.1.26). Catalysed by glyoxylate reductase: E0F26_02130.
9) D-Glycerate <=> 3-Phospho-D-glycerate. ATP + D-Glycerate <=> ADP + 3-Phospho-D-glycerate (R01514, EC 2.7.1.31). Catalysed by D-glycerate 3-kinase: E0F26_11475.
10) From the product of step 7: Glycine <=> Ammonia. Glycine + Tetrahydrofolate + NAD+ <=> 5,10-Methylenetetrahydrofolate + Ammonia + CO2 + NADH + H+ (R01221, EC 1.4.1.27). Catalysed by glycine cleavage system P protein (glycine dehydrogenase): gcvP (E0F26_11590); dihydrolipoyl dehydrogenase: lpdA (E0F26_09710); glycine cleavage system T protein (aminomethyltransferase): gcvT (E0F26_03745); glycine cleavage system H protein: gcvH (E0F26_02235).

Threonine biosynthesis, aspartate => homoserine => threonine (module M00018, partly present):
1) L-Aspartate <=> 4-Phospho-L-aspartate. Reaction R00480 (E0F26_11560), as in step 1 of module M00527.
2) 4-Phospho-L-aspartate <=> L-Aspartate 4-semialdehyde. Reaction R02291 (E0F26_08330), as in step 2 of module M00527.
3) L-Aspartate 4-semialdehyde <=> L-Homoserine. L-Homoserine + NAD+ <=> L-Aspartate 4-semialdehyde + NADH + H+ (R01773, EC 1.1.1.3). Catalysed by homoserine dehydrogenase: E0F26_11335. Alternatively: L-Homoserine + NADP+ <=> L-Aspartate 4-semialdehyde + NADPH + H+ (R01775, EC 1.1.1.3). Catalysed by homoserine dehydrogenase: E0F26_11335.
4) L-Homoserine <=> O-Phospho-L-homoserine. Reaction R01771. No gene is listed for this step.
5) O-Phospho-L-homoserine <=> L-Threonine. O-Phospho-L-homoserine + H2O <=> L-Threonine + Orthophosphate (R01466, EC 4.2.3.1). Catalysed by threonine synthase: E0F26_11330.

Ornithine-ammonia cycle (module M00978, partly present):
1) Ammonia <=> L-Glutamine. ATP + L-Glutamate + Ammonia <=> ADP + Orthophosphate + L-Glutamine (R00253, EC 6.3.1.2). Catalysed by glutamine synthetase: E0F26_00625, E0F26_03445, E0F26_03725.
2) L-Glutamine <=> Carbamoyl phosphate. 2 ATP + L-Glutamine + HCO3- + H2O <=> 2 ADP + Orthophosphate + L-Glutamate + Carbamoyl phosphate (R00575, EC 6.3.5.5). Catalysed by carbamoyl-phosphate synthase large subunit: carB (E0F26_00410); carbamoyl-phosphate synthase small subunit: carA (E0F26_00415).
3) Carbamoyl phosphate <=> L-Citrulline. Carbamoyl phosphate + L-Ornithine <=> Orthophosphate + L-Citrulline (R01398, EC 2.1.3.3). Catalysed by ornithine carbamoyltransferase: argF (E0F26_00715).
4) L-Citrulline <=> N-(L-Arginino)succinate. ATP + L-Citrulline + L-Aspartate <=> AMP + Diphosphate + N-(L-Arginino)succinate (R01954, EC 6.3.4.5). Catalysed by argininosuccinate synthase: E0F26_00160.
5) N-(L-Arginino)succinate <=> L-Arginine. N-(L-Arginino)succinate <=> Fumarate + L-Arginine (R01086, EC 4.3.2.1). Catalysed by argininosuccinate lyase: argH (E0F26_00855).
6) L-Arginine <=> CO2 + Ammonia. Reaction R13308. No gene is listed for this step.

Pantothenate biosynthesis, valine/L-aspartate => pantothenate (module M00119, partly present):
1) L-Valine <=> 3-Methyl-2-oxobutanoic acid. Reaction R01214 (E0F26_01905, E0F26_02955), as in step 5 of module M00019.
2) 3-Methyl-2-oxobutanoic acid <=> 2-Dehydropantoate. 5,10-Methylenetetrahydrofolate + 3-Methyl-2-oxobutanoic acid + H2O <=> Tetrahydrofolate + 2-Dehydropantoate (R01226, EC 2.1.2.11). Catalysed by 3-methyl-2-oxobutanoate hydroxymethyltransferase: panB (E0F26_00235).
3) 2-Dehydropantoate <=> (R)-Pantoate. (R)-Pantoate + NADP+ <=> 2-Dehydropantoate + NADPH + H+ (R02472, EC 1.1.1.169). Catalysed by 2-dehydropantoate 2-reductase: E0F26_06105.
4) New starting compound: L-Aspartate <=> beta-Alanine. Reaction R00489. No gene is listed for this step.
5) (R)-Pantoate + beta-Alanine <=> Pantothenate. ATP + (R)-Pantoate + beta-Alanine <=> AMP + Diphosphate + Pantothenate (R02473, EC 6.3.2.1). Catalysed by pantoate--beta-alanine ligase: E0F26_00240.

Further reactions:
* 3-Oxo-OPC8-CoA <=> OPC6-CoA. OPC6-CoA + Acetyl-CoA <=> CoA + 3-Oxo-OPC8-CoA (R07891, EC 2.3.1.16). Catalysed by acetyl-CoA acyltransferase: E0F26_00445, E0F26_01265, E0F26_07525, E0F26_07560.
* 3-Oxo-OPC6-CoA <=> OPC4-CoA. OPC4-CoA + Acetyl-CoA <=> CoA + 3-Oxo-OPC6-CoA (R07895, EC 2.3.1.16). Catalysed by acetyl-CoA acyltransferase: E0F26_00445, E0F26_01265, E0F26_07525, E0F26_07560.
* 3-Oxo-OPC4-CoA <=> (+)-7-Isojasmonic acid CoA. (+)-7-Isojasmonic acid CoA + Acetyl-CoA <=> CoA + 3-Oxo-OPC4-CoA (R07899, EC 2.3.1.16). Catalysed by acetyl-CoA acyltransferase: E0F26_00445, E0F26_01265, E0F26_07525, E0F26_07560.
* Acetyl-CoA <=> Acetoacetyl-CoA. 2 Acetyl-CoA <=> CoA + Acetoacetyl-CoA (R00238, EC 2.3.1.16, 2.3.1.9). Catalysed by acetyl-CoA C-acetyltransferase: E0F26_00445, E0F26_00525, E0F26_00530, E0F26_01265, E0F26_04960, E0F26_06930, E0F26_07525, E0F26_09965, E0F26_10655; acetyl-CoA acyltransferase: E0F26_00445, E0F26_01265, E0F26_07525, E0F26_07560.
* (S)-3-Hydroxy-3-methylglutaryl-CoA <=> (R)-Mevalonate. (R)-Mevalonate + CoA + 2 NADP+ <=> (S)-3-Hydroxy-3-methylglutaryl-CoA + 2 NADPH + 2 H+ (R02082, EC 1.1.1.34). Catalysed by hydroxymethylglutaryl-CoA reductase (NADPH): E0F26_07915.
* trans-Anhydromevalonate 5-phosphate <=> Isopentenyl phosphate. trans-Anhydromevalonate 5-phosphate <=> Isopentenyl phosphate + CO2 (R12895, EC 4.1.1.126). Catalysed by flavin prenyltransferase: E0F26_10810.
* Demethylmenaquinol <=> Menaquinol. Demethylmenaquinol + S-Adenosyl-L-methionine <=> Menaquinol + S-Adenosyl-L-homocysteine (R09736, EC 2.1.1.163). Catalysed by demethylmenaquinone methyltransferase / 2-methoxy-6-polyprenyl-1,4-benzoquinol methylase: ubiE.
* D-Fructose 6-phosphate <=> D-Mannose 6-phosphate. D-Mannose 6-phosphate <=> D-Fructose 6-phosphate (R00772, EC 5.3.1.8). Catalysed by mannose-1-phosphate guanylyltransferase / mannose-6-phosphate isomerase: E0F26_04940.
* D-Mannose 6-phosphate <=> D-Mannose 1-phosphate (R01818, EC 5.4.2.8). Catalysed by phosphomannomutase: E0F26_04950.
* D-Mannose 1-phosphate <=> GDP-mannose. GTP + D-Mannose 1-phosphate <=> Diphosphate + GDP-mannose (R00885, EC 2.7.7.13). Catalysed by mannose-1-phosphate guanylyltransferase / mannose-6-phosphate isomerase: E0F26_04940.
* Anthraniloyl-CoA <=> 2-Methylquinolin-4-ol. Anthraniloyl-CoA + 2 Malonyl-CoA <=> 2-Methylquinolin-4-ol + 3 CO2 + 3 CoA (R12049, EC 2.3.1.-). Catalysed by acyl carrier protein: E0F26_09095.
* Indoleglycerol phosphate <=> Indole. Indoleglycerol phosphate <=> Indole + D-Glyceraldehyde 3-phosphate (R02340, EC 4.2.1.20). Catalysed by tryptophan synthase alpha chain: E0F26_08355; tryptophan synthase beta chain: trpB.
* L-Methionine <=> S-Adenosyl-L-methionine. Orthophosphate + Diphosphate + S-Adenosyl-L-methionine <=> ATP + L-Methionine + H2O (R00177, EC 2.5.1.6). Catalysed by S-adenosylmethionine synthetase: E0F26_02330.
* L-Tryptophan <=> 7-Chloro-L-tryptophan. L-Tryptophan + FADH2 + Cl- + Oxygen + H+ <=> 7-Chloro-L-tryptophan + FAD + 2 H2O (R09570, EC 1.14.19.9). Catalysed by tryptophan 7-halogenase: E0F26_10050, E0F26_10065.
* gamma-Carotene <=> 1'-Hydroxy-gamma-carotene. gamma-Carotene + H2O <=> 1'-Hydroxy-gamma-carotene (R07516, EC 4.2.1.131). Catalysed by carotenoid 1,2-hydratase: E0F26_06860.
* 1'-Hydroxy-1',2'-dihydro-beta,psi-caroten-4'-one <=> Thiothece-474. 1'-Hydroxy-1',2'-dihydro-beta,psi-caroten-4'-one + S-Adenosyl-L-methionine <=> Thiothece-474 + S-Adenosyl-L-homocysteine (R12753, EC 2.1.1.210). Catalysed by demethylspheroidene O-methyltransferase: E0F26_06850.
* dTDP-4-dehydro-beta-L-rhamnose <=> dTDP-L-rhamnose. dTDP-L-rhamnose + NADP+ <=> dTDP-4-dehydro-beta-L-rhamnose + NADPH + H+ (R02777, EC 1.1.1.133). Catalysed by dTDP-4-dehydrorhamnose reductase: E0F26_04920.
* Prephenate <=> L-Arogenate. Oxaloacetate + L-Arogenate <=> L-Aspartate + Prephenate (R01731, EC 2.6.1.57). Catalysed by aromatic-amino-acid transaminase: E0F26_00040.
* L-Arogenate <=> L-Phenylalanine. L-Arogenate <=> L-Phenylalanine + H2O + CO2 (R00691, EC 4.2.1.51). Catalysed by chorismate mutase / prephenate dehydratase: pheA.
* L-Glutamate + L-Cysteine => gamma-L-Glutamyl-L-cysteine. ATP + L-Glutamate + L-Cysteine <=> ADP + Orthophosphate + gamma-L-Glutamyl-L-cysteine (R00894, EC 6.3.2.2). Catalysed by glutamate---cysteine ligase: E0F26_00800.
* trans,trans-Farnesyl diphosphate <=> di-trans,poly-cis-Undecaprenyl diphosphate. trans,trans-Farnesyl diphosphate + 8 Isopentenyl diphosphate <=> di-trans,poly-cis-Undecaprenyl diphosphate + 8 Diphosphate (R06447, EC 2.5.1.31). Catalysed by undecaprenyl diphosphate synthase: uppS (E0F26_11660).
* trans,trans-Farnesyl diphosphate <=> all-trans-Octaprenyl diphosphate. trans,trans-Farnesyl diphosphate + 5 Isopentenyl diphosphate <=> all-trans-Octaprenyl diphosphate + 5 Diphosphate (R09248, EC 2.5.1.90). Catalysed by octaprenyl-diphosphate synthase: E0F26_04970.
* Acyl-carrier protein + Malonyl-CoA <=> Malonyl-[acyl-carrier protein]. Malonyl-CoA + Acyl-carrier protein <=> CoA + Malonyl-[acyl-carrier protein] (R01626, EC 2.3.1.39). Catalysed by [acyl-carrier-protein] S-malonyltransferase: fabD (E0F26_09105).
* Acetyl-CoA <=> Malonyl-CoA. ATP + Acetyl-CoA + HCO3- <=> ADP + Orthophosphate + Malonyl-CoA (R00742, EC 6.4.1.2). Catalysed by acetyl-CoA carboxylase, biotin carboxylase subunit: accC (E0F26_04095); acetyl-CoA carboxylase carboxyl transferase subunit alpha: E0F26_07775; acetyl-CoA carboxylase carboxyl transferase subunit beta: E0F26_08360; acetyl-CoA carboxylase biotin carboxyl carrier protein: E0F26_01555, E0F26_04090.
* Acetaldehyde <=> Acetate. Acetaldehyde + NAD+ + H2O <=> Acetate + NADH + H+ (R00710, EC 1.2.1.3). Catalysed by aldehyde dehydrogenase (NAD+): E0F26_10305.
* Acetate <=> Acetyl-CoA. ATP + Acetate + CoA <=> AMP + Diphosphate + Acetyl-CoA (R00235, EC 6.2.1.1). Catalysed by acetyl-CoA synthetase: acs (E0F26_00255), E0F26_01220.
* Propanoyl-CoA + Acetyl-CoA <=> 2-Methylacetoacetyl-CoA. Propanoyl-CoA + Acetyl-CoA <=> CoA + 2-Methylacetoacetyl-CoA (R00927, EC 2.3.1.16). Catalysed by acetyl-CoA acyltransferase: E0F26_00445, E0F26_01265, E0F26_07525, E0F26_07560.
* cis-beta-D-Glucosyl-2-hydroxycinnamate <=> cis-2-Hydroxycinnamate. cis-beta-D-Glucosyl-2-hydroxycinnamate + H2O <=> cis-2-Hydroxycinnamate + D-Glucose (R04998, EC 3.2.1.21). Catalysed by beta-glucosidase: E0F26_01550, E0F26_10040, E0F26_10095.
* Malonyl-CoA <=> Dodecanoyl-[acyl-carrier protein]. Malonyl-CoA + Acetyl-CoA <=> Dodecanoyl-[acyl-carrier protein] (R11671). Catalysed by 3-oxoacyl-[acyl-carrier protein] reductase: E0F26_07545, fabG (E0F26_09100), E0F26_09365; [acyl-carrier-protein] S-malonyltransferase: fabD.
* Oxaloacetate <=> Phosphoenolpyruvate. ATP + Oxaloacetate <=> ADP + Phosphoenolpyruvate + CO2 (R00341, EC 4.1.1.49). Catalysed by phosphoenolpyruvate carboxykinase (ATP): E0F26_00760.
* Pyruvate <=> Phosphoenolpyruvate. ATP + Pyruvate <=> ADP + Phosphoenolpyruvate (R00200, EC 2.7.1.40). Catalysed by pyruvate kinase: pyk (E0F26_02165).
* Pyruvate <=> Acetyl-CoA. Pyruvate + CoA + NAD+ <=> Acetyl-CoA + CO2 + NADH + H+ (R00209, EC 1.2.1.104). Catalysed by pyruvate dehydrogenase E1 component: aceE (E0F26_05525); dihydrolipoyl dehydrogenase: lpdA; pyruvate dehydrogenase E2 component (dihydrolipoyllysine-residue acetyltransferase): aceF (E0F26_05530).
* 4-Coumarate <=> 4-Hydroxystyrene. 4-Coumarate <=> 4-Hydroxystyrene + CO2 (R02952, EC 4.1.1.102). Catalysed by flavin prenyltransferase: E0F26_10810.
* Sinapyl alcohol <=> Syringyl lignin (R03919, EC 1.11.1.21). Catalysed by catalase-peroxidase: katG (E0F26_00900).
* Dopamine <=> 3,4-Dihydroxyphenylacetaldehyde. Dopamine + H2O + Oxygen <=> 3,4-Dihydroxyphenylacetaldehyde + Ammonia + Hydrogen peroxide (R04300, EC 1.4.3.21). Catalysed by primary-amine oxidase: E0F26_01355.
* L-Tyrosine <=> 3-(4-Hydroxyphenyl)pyruvate. L-Tyrosine + 2-Oxoglutarate <=> 3-(4-Hydroxyphenyl)pyruvate + L-Glutamate (R00734, EC 2.6.1.57, 2.6.1.9). Catalysed by histidinol-phosphate aminotransferase: E0F26_06655, E0F26_09755; aromatic-amino-acid transaminase: E0F26_00040.
* Coniferyl alcohol <=> Guaiacyl lignin (R02596, EC 1.11.1.21). Catalysed by catalase-peroxidase: katG.
* 4-Coumaryl alcohol <=> p-Hydroxyphenyl lignin (R04007, EC 1.11.1.21). Catalysed by catalase-peroxidase: katG.
* Geranylgeranyl diphosphate <=> Phytyl diphosphate. Geranylgeranyl diphosphate + 3 H+ + 3 NADPH <=> Phytyl diphosphate + 3 NADP+ (R02063, EC 1.3.1.83). Catalysed by geranylgeranyl diphosphate/geranylgeranyl-bacteriochlorophyllide a reductase: E0F26_06715.
* all-trans-Neurosporene <=> Chloroxanthin. all-trans-Neurosporene + H2O <=> Chloroxanthin (R07532, EC 4.2.1.131). Catalysed by carotenoid 1,2-hydratase: E0F26_06860.
* Chloroxanthin <=> 3,4-Dihydrospheroidene. Chloroxanthin + S-Adenosyl-L-methionine <=> 3,4-Dihydrospheroidene + S-Adenosyl-L-homocysteine (R07533, EC 2.1.1.210). Catalysed by demethylspheroidene O-methyltransferase: E0F26_06850.
* Chloroxanthin <=> Demethylspheroidene (R07534, EC 1.3.99.27). Catalysed by 1-hydroxycarotenoid 3,4-desaturase: crtI.
* Demethylspheroidene <=> Spheroidene. Demethylspheroidene + S-Adenosyl-L-methionine <=> Spheroidene + S-Adenosyl-L-homocysteine (R07535, EC 2.1.1.210). Catalysed by demethylspheroidene O-methyltransferase: E0F26_06850.
* Spheroidene <=> Hydroxyspheroidene. Spheroidene + H2O <=> Hydroxyspheroidene (R07536, EC 4.2.1.131). Catalysed by carotenoid 1,2-hydratase: E0F26_06860.
* Spheroidenone <=> Hydroxyspheroidenone. Spheroidenone + H2O <=> Hydroxyspheroidenone (R07539, EC 4.2.1.131). Catalysed by carotenoid 1,2-hydratase: E0F26_06860.
* Dimethylallyl diphosphate <=> tRNA containing 6-isopentenyladenosine. Dimethylallyl diphosphate + tRNA adenine <=> Diphosphate + tRNA containing 6-isopentenyladenosine (R01122, EC 2.5.1.75). Catalysed by tRNA dimethylallyltransferase: miaA (E0F26_04360).
* Dimethylallyl diphosphate <=> 1-Hydroxy-2-methyl-2-butenyl 4-diphosphate. Dimethylallyl diphosphate + 2 Oxidized ferredoxin + H2O <=> 1-Hydroxy-2-methyl-2-butenyl 4-diphosphate + 2 Reduced ferredoxin + 2 H+ (R08210, EC 1.17.7.4). Catalysed by 4-hydroxy-3-methylbut-2-en-1-yl diphosphate reductase: E0F26_05680.
* Menaquinone <=> Menaquinol. Menaquinone + H+ + NADH <=> Menaquinol + NAD+ (R02964, EC 1.6.5.2). Catalysed by NAD(P)H dehydrogenase (quinone): wrbA (E0F26_11780).
* Phylloquinol <=> Phylloquinone. Phylloquinone + NADH + H+ <=> Phylloquinol + NAD+ (R03816, EC 1.6.5.2). Catalysed by NAD(P)H dehydrogenase (quinone): wrbA.
* L-Valine <=> 3-Methyl-2-oxobutanoic acid. L-Valine + Pyruvate <=> 3-Methyl-2-oxobutanoic acid + L-Alanine (R01215, EC 2.6.1.66). Catalysed by valine--pyruvate aminotransferase: E0F26_09975.
* L-Valine <=> 3-Methyl-2-oxobutanoic acid. L-Valine + H2O + NAD+ <=> 3-Methyl-2-oxobutanoic acid + Ammonia + NADH + H+ (R01434, EC 1.4.1.9). Catalysed by leucine dehydrogenase: E0F26_08445.
* L-Isoleucine <=> (S)-3-Methyl-2-oxopentanoic acid. L-Isoleucine + NAD+ + H2O <=> (S)-3-Methyl-2-oxopentanoic acid + Ammonia + NADH + H+ (R02196, EC 1.4.1.9). Catalysed by leucine dehydrogenase: E0F26_08445.
* 2-Oxoglutarate <=> Succinyl-CoA. 2-Oxoglutarate + CoA + NAD+ <=> Succinyl-CoA + CO2 + NADH + H+ (R08549, EC 1.2.1.105). Catalysed by 2-oxoglutarate dehydrogenase E1 component: E0F26_09720; dihydrolipoyl dehydrogenase: lpdA; 2-oxoglutarate dehydrogenase E2 component (dihydrolipoamide succinyltransferase): odhB (E0F26_09715).
* L-Glutamate <=> 2-Oxoglutarate. 2 L-Glutamate + NADP+ <=> L-Glutamine + 2-Oxoglutarate + NADPH + H+ (R00114, EC 1.4.1.13). Catalysed by glutamate synthase (NADPH) large chain: gltB (E0F26_03650); glutamate synthase (NADPH) small chain: E0F26_03655.
* L-Glutamate <=> L-Glutamyl 5-phosphate. ATP + L-Glutamate <=> ADP + L-Glutamyl 5-phosphate (R00239, EC 2.7.2.11). Catalysed by glutamate 5-kinase: E0F26_04990.
* L-Glutamate <=> N-Acetyl-L-glutamate. Acetyl-CoA + L-Glutamate <=> CoA + N-Acetyl-L-glutamate (R00259, EC 2.3.1.1). Catalysed by glutamate N-acetyltransferase / amino-acid N-acetyltransferase: argJ (E0F26_11975); amino-acid N-acetyltransferase: E0F26_02940.
* N-Acetyl-L-glutamate <=> N-Acetyl-L-glutamate 5-phosphate. ATP + N-Acetyl-L-glutamate <=> ADP + N-Acetyl-L-glutamate 5-phosphate (R02649, EC 2.7.2.8). Catalysed by acetylglutamate kinase: argB (E0F26_02485).
* Uroporphyrinogen I <=> Coproporphyrinogen I. Uroporphyrinogen I <=> Coproporphyrinogen I + 4 CO2 (R04972, EC 4.1.1.37). Catalysed by uroporphyrinogen decarboxylase: E0F26_03660.
* Protoporphyrin <=> Magnesium protoporphyrin. ATP + Protoporphyrin + Magnesium cation + H2O <=> ADP + Orthophosphate + Magnesium protoporphyrin + 2 H+ (R03877, EC 6.6.1.1). Catalysed by magnesium chelatase subunit H: E0F26_06750; magnesium chelatase subunit D: E0F26_06880; magnesium chelatase subunit I: bchI (E0F26_06885).
* Magnesium protoporphyrin <=> Magnesium protoporphyrin monomethyl ester. S-Adenosyl-L-methionine + Magnesium protoporphyrin <=> S-Adenosyl-L-homocysteine + Magnesium protoporphyrin monomethyl ester (R04237, EC 2.1.1.11). Catalysed by magnesium-protoporphyrin O-methyltransferase: bchM (E0F26_06760).
* Magnesium protoporphyrin monomethyl ester <=> 13(1)-Hydroxy-magnesium-protoporphyrin IX 13-monomethyl ester. Magnesium protoporphyrin monomethyl ester + NADPH + H+ + Oxygen <=> 13(1)-Hydroxy-magnesium-protoporphyrin IX 13-monomethyl ester + NADP+ + H2O (R06265, EC 1.14.13.81). Catalysed by magnesium-protoporphyrin IX monomethyl ester (oxidative) cyclase: acsF (E0F26_06705).
* 13(1)-Hydroxy-magnesium-protoporphyrin IX 13-monomethyl ester <=> 13(1)-Oxo-magnesium-protoporphyrin IX 13-monomethyl ester. 13(1)-Hydroxy-magnesium-protoporphyrin IX 13-monomethyl ester + NADPH + H+ + Oxygen <=> 13(1)-Oxo-magnesium-protoporphyrin IX 13-monomethyl ester + NADP+ + 2 H2O (R06266, EC 1.14.13.81). Catalysed by magnesium-protoporphyrin IX monomethyl ester (oxidative) cyclase: acsF.
* 13(1)-Oxo-magnesium-protoporphyrin IX 13-monomethyl ester <=> Divinylprotochlorophyllide. 13(1)-Oxo-magnesium-protoporphyrin IX 13-monomethyl ester + NADPH + H+ + Oxygen <=> Divinylprotochlorophyllide + NADP+ + 2 H2O (R06267, EC 1.14.13.81). Catalysed by magnesium-protoporphyrin IX monomethyl ester (oxidative) cyclase: acsF.
* Heme <=> Heme O. Heme + H2O + trans,trans-Farnesyl diphosphate <=> Heme O + Diphosphate (R07411, EC 2.5.1.141). Catalysed by heme o synthase: E0F26_02880.
* Heme O <=> Heme A. Heme O + H2O + 2 Acceptor <=> Heme A + 2 Reduced acceptor (R07412, EC 1.17.99.9). Catalysed by heme a synthase: E0F26_00030.
* 3-Phospho-D-glycerate <=> 3-Phospho-D-glyceroyl phosphate. ATP + 3-Phospho-D-glycerate <=> ADP + 3-Phospho-D-glyceroyl phosphate (R01512, EC 2.7.2.3). Catalysed by phosphoglycerate kinase: E0F26_02290.
* 3-Phospho-D-glycerate <=> 3-Phosphonooxypyruvate. 3-Phospho-D-glycerate + NAD+ <=> 3-Phosphonooxypyruvate + NADH + H+ (R01513, EC 1.1.1.95). Catalysed by D-3-phosphoglycerate dehydrogenase / 2-oxoglutarate reductase: E0F26_02315, E0F26_11140.
* L-Serine <=> Pyruvate. L-Serine <=> Pyruvate + Ammonia (R00220, EC 4.3.1.17, 4.3.1.19). Catalysed by L-serine dehydratase: E0F26_07665; threonine dehydratase: ilvA (E0F26_02280), E0F26_07710.
* L-Serine <=> O-Phospho-L-serine. O-Phospho-L-serine + H2O <=> L-Serine + Orthophosphate (R00582, EC 3.1.3.3). Catalysed by phosphoserine phosphatase: serB (E0F26_03470).
* O-Phospho-L-serine <=> 3-Phosphonooxypyruvate. O-Phospho-L-serine + 2-Oxoglutarate <=> 3-Phosphonooxypyruvate + L-Glutamate (R04173, EC 2.6.1.52). Catalysed by phosphoserine aminotransferase: serC (E0F26_06340).
* L-Homocysteine <=> L-Methionine. 5-Methyltetrahydrofolate + L-Homocysteine <=> Tetrahydrofolate + L-Methionine (R00946, EC 2.1.1.13). Catalysed by 5-methyltetrahydrofolate--homocysteine methyltransferase: E0F26_00315, bmt (E0F26_01615).
* 2-(2'-Methylthio)ethylmalic acid <=> 3-(2'-Methylthio)ethylmalic acid (R08620, EC 4.2.1.170). Catalysed by 3-isopropylmalate/(R)-2-methylmalate dehydratase large subunit: leuC.
* 2-Oxo-5-methylthiopentanoic acid <=> Homomethionine. 2-Oxo-5-methylthiopentanoic acid + L-Amino acid <=> Homomethionine + 2-Oxo acid (R08622, EC 2.6.1.-). Catalysed by branched-chain amino acid aminotransferase: E0F26_01905, E0F26_02955.
* 2-Phospho-D-glycerate <=> Phosphoenolpyruvate. 2-Phospho-D-glycerate <=> Phosphoenolpyruvate + H2O (R00658, EC 4.2.1.11). Catalysed by enolase 1/2/3: E0F26_07795.
* 2-Phospho-D-glycerate <=> 3-Phospho-D-glycerate (R01518, EC 5.4.2.12). Catalysed by 2,3-bisphosphoglycerate-independent phosphoglycerate mutase: E0F26_03410.
* Ammonia <=> L-Glutamine. L-Glutamine + H2O <=> L-Glutamate + Ammonia (R00256, EC 6.3.5.5). Catalysed by carbamoyl-phosphate synthase large subunit: carB; carbamoyl-phosphate synthase small subunit: carA.
* L-Proline <=> (S)-1-Pyrroline-5-carboxylate. L-Proline + NAD+ <=> (S)-1-Pyrroline-5-carboxylate + NADH + H+ (R01248, EC 1.5.1.2). Catalysed by pyrroline-5-carboxylate reductase: E0F26_02380.
* L-Proline <=> (S)-1-Pyrroline-5-carboxylate. L-Proline + NADP+ <=> (S)-1-Pyrroline-5-carboxylate + NADPH + H+ (R01251, EC 1.5.1.2). Catalysed by pyrroline-5-carboxylate reductase: E0F26_02380.
* L-Proline <=> (S)-1-Pyrroline-5-carboxylate. L-Proline + Quinone <=> (S)-1-Pyrroline-5-carboxylate + Hydroquinone (R01253, EC 1.5.5.2). Catalysed by RHH-type transcriptional regulator, proline utilization regulon repressor / proline dehydrogenase / delta 1-pyrroline-5-carboxylate dehydrogenase: putA (E0F26_03795).
* ATP + Glycerol <=> ADP + sn-Glycerol 3-phosphate (R00847, EC 2.7.1.30). Catalysed by glycerol kinase: glpK (E0F26_10300).
* Links 1-Acylglycerol and Glycerol. 1-Acylglycerol + H2O <=> Glycerol + Fatty acid (R01351, EC 3.1.1.23). Catalysed by acylglycerol lipase: E0F26_02960.
* Links D-Glyceraldehyde and D-Glycerate. D-Glyceraldehyde + NAD+ + H2O <=> D-Glycerate + NADH + H+ (R01752, EC 1.2.1.3). Catalysed by aldehyde dehydrogenase (NAD+): E0F26_10305.
* CDP-diacylglycerol <=> Phosphatidylserine. CDP-diacylglycerol + L-Serine <=> CMP + Phosphatidylserine (R01800, EC 2.7.8.8). Catalysed by CDP-diacylglycerol---serine O-phosphatidyltransferase: E0F26_10125.
* Phosphatidylserine <=> Phosphatidylethanolamine. Phosphatidylserine <=> Phosphatidylethanolamine + CO2 (R02055, EC 4.1.1.65). Catalysed by phosphatidylserine decarboxylase: E0F26_10130.
* Phosphatidate <=> CDP-diacylglycerol. CTP + Phosphatidate <=> Diphosphate + CDP-diacylglycerol (R01799, EC 2.7.7.41). Catalysed by phosphatidate cytidylyltransferase: E0F26_11655.
